1101 (emmaatlls/git_repository_emma): Sulfur metabolism
Organism: an organism or community that the file does not name
7 reactions and 7 genes.
The model file names no subsystems; reactions are grouped by the subsystem or pathway that their identifiers have in BiGG, VMH, KEGG or MetaCyc, so a group may be only a fragment of its pathway.

reaction | equation | compartment | EC | gene rule | PMID
Adenosine 5'-phosphosulfate reductase; | Adenosine 5'-phosphosulfate + Reduced thioredoxin => AMP + 2 H+ + Sulfite + Oxidized thioredoxin | cytosol | 1.8.4.10 | HAOEBK_02989 or HAOEBK_05693 or HAOEBK_05900 | -
Adenosine 5  phosphosulfate reductase | Adenosine 5'-phosphosulfate + Glutaredoxin (reduced) => AMP + Glutaredoxin (oxidized) + 2 H+ + Sulfite | cytosol | - | HAOEBK_05568 | -
FMNH2 dependent monooxygenase  pentanesulfonate | Reduced FMN + O2 + Pentanesulfonate => FMN C17H19N4O9P + H2O + H+ + Pentanal + Sulfite | cytosol | - | HAOEBK_01501 | -
FMNH2 dependent dimethylsulfone monooxygenase | Dimethyl sulfone + 2 Reduced FMN + 2 O2 => Formaldehyde + 2 FMN C17H19N4O9P + 2 H2O + 5 H+ + Methanesulfonate | cytosol | - | HAOEBK_06063 | -
Metanesulfonate reductase  NADPH2 | Methanethiol + 3 H2O + 3 NADP+ <=> 4 H+ + Methanesulfonate + 3 NADPH | cytosol | 1.8.2.2 | - | -
FMNH2 dependent monooxygenase | Reduced FMN + O2 + Taurine => Aminoacetaldehyde + FMN C17H19N4O9P + H2O + H+ + Sulfite | cytosol | - | HAOEBK_01501 | -
Aminoacetaldehyde oxidation | Aminoacetaldehyde + H2O + NAD+ <=> Glycine + 2 H+ + NADH | cytosol | - | HAOEBK_01808 | -

Genes: HAOEBK_01808, HAOEBK_02989, HAOEBK_05693, HAOEBK_05900, HAOEBK_05568, HAOEBK_01501, HAOEBK_06063